Chlorocyclohexane and chlorobenzene degradation in Tsukamurella paurometabola (strain ATCC 8368 / DSM 20162 / JCM 10117 / NBRC 16120 / NCTC 13040)
Subsystem of Path2Models BMID000000140812, a genome-scale metabolic model of Tsukamurella paurometabola (strain ATCC 8368 / DSM 20162 / JCM 10117 / NBRC 16120 / NCTC 13040). It holds 7 reactions and 4 genes.
The model assigns no subsystems; reactions are grouped by the KEGG pathway of their KEGG reaction, so a group may be only a fragment of its pathway. Arrows are two-way because the pipeline did not curate directions.

- H2O + (3R,6R)-1,3,4,6-tetrachlorocyclohexa-1,4-diene <-> H(+) + 2,4,5-trichlorocyclohexa-2,5-dien-1-ol + Cl(-) in the intracellular. 1,3,4,6-tetrachloro-1,4-cyclohexadiene chlorohydrolase (EC 3.8.1.5), encoded by Tpau_2475.
- H2O + 2,4,5-trichlorocyclohexa-2,5-dien-1-ol <-> H(+) + Cl(-) + 2,5-dichloro-2,5-cyclohexadiene-1,4-diol in the intracellular. R05370 (EC 3.8.1.5), encoded by Tpau_2475.
- H2O + beta-hexachlorocyclohexane <-> H(+) + Cl(-) + beta-2,3,4,5,6-Pentachlorocyclohexanol in the intracellular. beta-hexachlorocyclohexane halidohydrolase (EC 3.8.1.5), encoded by Tpau_2475.
- H2O + beta-2,3,4,5,6-Pentachlorocyclohexanol <-> H(+) + Cl(-) + beta-2,3,5,6-Tetrachloro-1,4-cyclohexanediol in the intracellular. beta-2,3,4,5,6-Pentachlorocyclohexanol halidohydrolase (EC 3.8.1.5), encoded by Tpau_2475.
- H(+) + glycolate + Cl(-) <-> chloroacetate + H2O in the intracellular. Chloroacetic acid halidohydrolase (EC 3.8.1.10, 3.8.1.2, 3.8.1.3, 3.8.1.9), encoded by MetaCyc_GI2W_2122_MONOMER or MetaCyc_GI2W_2467_MONOMER.
- H2O + trans-dienelactone <-> H(+) + maleylacetate in the intracellular. 4-carboxymethylenebut-2-en-4-olide lactonohydrolase (EC 3.1.1.45), encoded by MetaCyc_GI2W_3242_MONOMER.
- H2O + 4-carboxylatomethylenebut-2-en-4-olide <-> H(+) + maleylacetate in the intracellular. 4-Carboxymethylenebut-2-en-4-olide lactonohydrolase (EC 3.1.1.45), encoded by MetaCyc_GI2W_3242_MONOMER.

Genes: Tpau_2475, MetaCyc_GI2W_2122_MONOMER, MetaCyc_GI2W_2467_MONOMER, MetaCyc_GI2W_3242_MONOMER